Generic genome-scale metabolic model of Homo sapiens (QuantitativeBiology/ai-hackathon-humangem): Cholesterol biosynthesis 3 (Kandustch-Russell pathway)
Organism: Homo sapiens
16 reactions and 9 genes.

- H+ + lanosterol + NADPH => 24,25-dihydrolanosterol + NADP+ in the cytosol. lanosterol delta24-reductase (EC 1.3.1.72), encoded by DHCR24.
- 24,25-dihydrolanosterol + H+ + NADPH + O2 => 4,4-dimethyl-14alpha-hydroxymethyl-5alpha-cholesta-8-en-3beta-ol + H2O + NADP+ in the cytosol. cytochrome P450 (24,25-dihydrolanosterol) (EC 1.14.14.154), encoded by CYP51A1.
- 4,4-dimethyl-14alpha-hydroxymethyl-5alpha-cholesta-8-en-3beta-ol + H+ + NADPH + O2 => 4,4-dimethyl-14alpha-formyl-5alpha-cholesta-8-en-3beta-ol + 2 H2O + NADP+ in the cytosol. cytochrome P450 (EC 1.14.14.154), encoded by CYP51A1.
- 4,4-dimethyl-14alpha-formyl-5alpha-cholesta-8-en-3beta-ol + NADPH + O2 => formate + H2O + NADP+ + 4,4-dimethyl-5alpha-cholesta-8,14-dien-3beta-ol in the cytosol. cytochrome P450 (4,4-dimethyl-14alpha-formyl-5alpha-cholesta-8-en-3beta-ol) (EC 1.14.14.154), encoded by CYP51A1.
- H+ + NADPH + 4,4-dimethyl-5alpha-cholesta-8,14-dien-3beta-ol => 4,4-dimethyl-5alpha-cholesta-8-en-3-beta-ol + NADP+ in the cytosol. Delta(14)-sterol reductase (4,4-dimethyl-5alpha-cholesta-8,14-dien-3-beta-ol) (EC 1.3.1.70), encoded by LBR or TM7SF2. PMID 11111101.
- 4,4-dimethyl-5alpha-cholesta-8-en-3-beta-ol + H+ + NADPH + O2 => 4alpha-hydroxymethyl-4beta-methyl-5alpha-cholesta-8-en-3beta-ol + H2O + NADP+ in the cytosol. 4alpha-methylsterol monooxygenase (4,4-dimethyl-5alpha-cholesta-8-en-3-beta-ol) (EC 1.14.18.9), encoded by MSMO1 or FAXDC2.
- 4alpha-hydroxymethyl-4beta-methyl-5alpha-cholesta-8-en-3beta-ol + H+ + NADPH + O2 => 4alpha-formyl-4beta-methyl-5alpha-cholesta-8-en-3beta-ol + 2 H2O + NADP+ in the cytosol. 4alpha-methylsterol monooxygenase (EC 1.14.18.9), encoded by MSMO1 or FAXDC2.
- 4alpha-formyl-4beta-methyl-5alpha-cholesta-8-en-3beta-ol + H+ + NADPH + O2 => 4alpha-carboxy-4beta-methyl-5alpha-cholesta-8-en-3beta-ol + H2O + NADP+ in the cytosol. 4alpha-methylsterol monooxygenase (EC 1.14.18.9), encoded by MSMO1 or FAXDC2.
- 4alpha-carboxy-4beta-methyl-5alpha-cholesta-8-en-3beta-ol + NADP+ => 4alpha-methyl-5alpha-cholesta-8-en-3-one + CO2 + H+ + NADPH in the cytosol. NAD(P) dependent steroid dehydrogenase-like (EC 1.1.1.170), encoded by NSDHL.
- 4alpha-methyl-5alpha-cholesta-8-en-3-one + H+ + NADPH => 4alpha-methyl-cholesta-8-enol + NADP+ in the cytosol. hydroxysteroid 17-beta dehydrogenase (4alpha-methyl-5alpha-cholesta-8-en-3-one) (EC 1.1.1.270), encoded by HSD17B7.
- 4alpha-methyl-cholesta-8-enol + H+ + NADPH + O2 => 4alpha-hydroxymethyl-5alpha-cholesta-8-en-3beta-ol + H2O + NADP+ in the cytosol. 4alpha-methylsterol monooxygenase (4alpha-methyl-cholesta-8-enol) (EC 1.14.18.9), encoded by MSMO1 or FAXDC2.
- 4alpha-hydroxymethyl-5alpha-cholesta-8-en-3beta-ol + H+ + NADPH + O2 => 4alpha-formyl-5alpha-cholesta-8-en-3beta-ol + 2 H2O + NADP+ in the cytosol. 4alpha-methylsterol monooxygenase (EC 1.14.18.9), encoded by MSMO1 or FAXDC2.
- 4alpha-formyl-5alpha-cholesta-8-en-3beta-ol + H+ + NADPH + O2 => 4alpha-carboxy-5alpha-cholesta-8-en-3beta-ol + H2O + NADP+ in the cytosol. 4alpha-methylsterol monooxygenase (4alpha-formyl-5alpha-cholesta-8-en-3beta-ol) (EC 1.14.18.9), encoded by MSMO1 or FAXDC2.
- 4alpha-carboxy-5alpha-cholesta-8-en-3beta-ol + NADP+ => 5alpha-cholesta-8-en-3-one + CO2 + H+ + NADPH in the cytosol. NAD(P) dependent steroid dehydrogenase-like (EC 1.1.1.170), encoded by NSDHL.
- 5alpha-cholesta-8-en-3-one + H+ + NADPH => cholestenol + NADP+ in the cytosol. hydroxysteroid 17-beta dehydrogenase (5alpha-cholesta-8-en-3-one) (EC 1.1.1.270), encoded by HSD17B7.
- cholestenol => lathosterol in the cytosol. 5alpha-Cholest-7-en-3beta-ol delta7-delta8-isomerase (EC 5.3.3.5), encoded by EBP. PMID 11111101, 12133002, 4475632, 5810070.